sucrose degradation V (sucrose alpha-glucosidase) in an organism or community that the file does not name
Subsystem of agita_genomic (mishakula-group/Dechloromonas_agitata_GSM), a genome-scale metabolic model of an organism or community that the file does not name. It holds 7 reactions and 2 genes.

reaction | equation | compartment | EC | gene rule | PMID
KHK: ATP:D-fructose 1-phosphotransferase | ATP-c0 + D-Fructose-c0 -> H+-c0 + ADP-c0 + D-fructose-1-phosphate-c0 | cytosol | 2.7.1.3 | - | -
FBA2: D-Fructose 1-phosphate D-glyceraldehyde-3-phosphate-lyase | D-fructose-1-phosphate-c0 <-> Glycerone-phosphate-c0 + D-Glyceraldehyde-c0 | cytosol | 4.1.2.13, 4.1.2.7 | NZ_KI912532_1_322008_323066 | -
TPI: D-glyceraldehyde-3-phosphate aldose-ketose-isomerase | Glyceraldehyde3-phosphate-c0 <-> Glycerone-phosphate-c0 | cytosol | 5.3.1.1 | NZ_KI912532_1_23876_23139 | -
FBA: D-fructose-1,6-bisphosphate D-glyceraldehyde-3-phosphate-lyase (glycerone-phosphate-forming) | D-fructose-1,6-bisphosphate-c0 <-> Glycerone-phosphate-c0 + Glyceraldehyde3-phosphate-c0 | cytosol | 4.1.2.13, 4.1.2.7 | NZ_KI912532_1_322008_323066 | -
FBA3: Sedoheptulose 1,7-bisphosphate D-glyceraldehyde-3-phosphate-lyase | Sedoheptulose 1,7-bisphosphate-c0 <-> Glycerone-phosphate-c0 + D-Erythrose4-phosphate-c0 | cytosol | 4.1.2.13, 4.1.2.7 | NZ_KI912532_1_322008_323066 | -
rxn15116_c0: beta-D-fructose-1,6-bisphosphate D-glyceraldehyde-3-phosphate-lyase (glycerone-phosphate-forming) | beta-D-Fructose 1,6-bisphosphate-c0 <-> Glycerone-phosphate-c0 + Glyceraldehyde3-phosphate-c0 | cytosol | 4.1.2.13, 4.1.2.7 | NZ_KI912532_1_322008_323066 | -
TRIOK: ATP:D-glyceraldehyde 3-phosphotransferase | ATP-c0 + D-Glyceraldehyde-c0 -> H+-c0 + ADP-c0 + Glyceraldehyde3-phosphate-c0 | cytosol | 2.7.1.28 | - | -

Genes: NZ_KI912532_1_23876_23139, NZ_KI912532_1_322008_323066